One subsystem of Lactobacillus brevis strain ZG1 (Tjmoutinho/Lactobacillus), a genome-scale metabolic model of Levilactobacillus brevis: 10 reactions and 5 genes.
The model file names no subsystems; reactions are grouped by the subsystem or pathway that their identifiers have in BiGG, VMH, KEGG or MetaCyc, so a group may be only a fragment of its pathway.

1. ATP:pantothenate 4'-phosphotransferase, EC 2.7.1.33
   ATP + PAN <-> ADP + H+ + 4-phosphopantothenate  (cytosol)
   Genes: 1580_._170_._peg_._530 or 1580_._170_._peg_._530

2. (R)-4'-Phosphopantothenate:L-cysteine ligase, EC 6.3.2.5
   CTP + L-Cysteine + 4-phosphopantothenate -> PPi + CMP + 2 H+ + (R)-4'-Phosphopantothenoyl-L-cysteine  (cytosol)
   Genes: 1580_._170_._peg_._1477

3. ATP:pantothenate 4'-phosphotransferase, EC 2.7.1.33
   ATP + N-Pantothenoylcysteine <-> ADP + H+ + (R)-4'-Phosphopantothenoyl-L-cysteine  (cytosol)
   Genes: 1580_._170_._peg_._530

4. N-[(R)-4'-Phosphopantothenoyl]-L-cysteine carboxy-lyase, EC 4.1.1.36
   H+ + (R)-4'-Phosphopantothenoyl-L-cysteine -> CO2 + Phosphopantetheine  (cytosol)
   Genes: 1580_._170_._peg_._1477 and 1580_._170_._peg_._1477

5. ATP:pantetheine-4'-phosphate adenylyltransferase, EC 2.7.7.3
   ATP + Phosphopantetheine <-> PPi + Dephospho-CoA  (cytosol)
   Genes: 1580_._170_._peg_._1999

6. ATP:dephospho-CoA 3'-phosphotransferase, EC 2.7.1.24
   ATP + Dephospho-CoA -> ADP + CoA + H+  (cytosol)
   Genes: 1580_._170_._peg_._1551

7. ATP:pantothenate 4'-phosphotransferase, EC 2.7.1.33, 2.7.1.34
   ATP + Pantetheine <-> ADP + H+ + Phosphopantetheine  (cytosol)
   Genes: 1580_._170_._peg_._530

8. (R)-4'-Phosphopantothenate:L-cysteine ligase, EC 6.3.2.5, 6.3.2.51
   ATP + L-Cysteine + 4-phosphopantothenate -> PPi + AMP + 2 H+ + (R)-4'-Phosphopantothenoyl-L-cysteine  (cytosol)
   Genes: 1580_._170_._peg_._1477

9. (R)-Pantoate:NADP+ 2-oxidoreductase, EC 1.1.1.169
   NADP + Pantoate <-> NADPH + H+ + 2-Dehydropantoate  (cytosol)
   Genes: 1580_._170_._peg_._260 or 1580_._170_._peg_._260

10. CoA:apo-[acyl-carrier-protein] pantetheinephosphotransferase, EC 2.7.8.-, 2.7.8.7
   CoA + apo-ACP -> Adenosine 3-5-bisphosphate + ACP  (cytosol)

Genes: 1580_._170_._peg_._1477, 1580_._170_._peg_._1551, 1580_._170_._peg_._1999, 1580_._170_._peg_._530, 1580_._170_._peg_._260

Subsystem: Pantothenate and CoA biosynthesis